KBase model GCF_000022725.1: Glutathione metabolism
Organism: Bartonella grahamii as4aup
4 reactions and 6 genes.
The model file names no subsystems; reactions are grouped by the subsystem or pathway that their identifiers have in BiGG, VMH, KEGG or MetaCyc, so a group may be only a fragment of its pathway.

1. L-cysteinylglycine dipeptidase (rxn00650_c0), EC 3.4.11.1, 3.4.11.2, 3.4.11.23
   H2O + Cys-Gly ⇌ Glycine + L-Cysteine  (cytosol)
   Genes: BGR_RS05250 or BGR_RS02710 or BGR_RS01065
   KEGG R00899

2. gamma-L-Glutamyl-L-cysteine:glycine ligase (ADP-forming) (rxn00351_c0), EC 6.3.2.3
   ATP + Glycine + gamma-Glutamylcysteine → ADP + Phosphate + GSH + H+  (cytosol)
   Genes: BGR_RS01235
   KEGG R00497

3. glutathione:NADP+ oxidoreductase (rxn00086_c0), EC 1.6.4.2, 1.8.1.7
   NADP + 2 GSH ⇌ NADPH + H+ + Oxidized glutathione  (cytosol)
   Genes: BGR_RS03500
   KEGG R00115

4. L-Glutamate:L-cysteine gamma-ligase (ADP-forming) (rxn00646_c0), EC 6.3.2.2
   ATP + L-Glutamate + L-Cysteine → ADP + Phosphate + H+ + gamma-Glutamylcysteine  (cytosol)
   Genes: BGR_RS02055
   KEGG R00894

Genes: BGR_RS01235, BGR_RS02055, BGR_RS05250, BGR_RS02710, BGR_RS01065, BGR_RS03500